# Cardiolipin Biosynthesis CL(15:0/18:0/20:0/i-21:0) (SMP0662326)

Organism: Rattus norvegicus
Category: Metabolite Pathway / Metabolic
Propagated by homology from SMP0221810

## Summary
Cardiolipin (CL) is an important component of the inner mitochondrial membrane where it constitutes about 20% of the total lipid composition. It is essential for the optimal function of numerous enzymes that are involved in mitochondrial energy metabolism (Wikipedia). Cardiolipin biosynthesis occurs mainly in the mitochondria, but there also exists an alternative synthesis route for CDP-diacylglycerol that takes place in the endoplasmic reticulum. This second route may supplement this pathway. All membrane-localized enzymes are coloured dark green in the image. First, dihydroxyacetone phosphate (or glycerone phosphate) from glycolysis is used by the cytosolic enzyme glycerol-3-phosphate dehydrogenase [NAD(+)] to synthesize sn-glycerol 3-phosphate. Second, the mitochondrial outer membrane enzyme glycerol-3-phosphate acyltransferase esterifies an acyl-group to the sn-1 position of sn-glycerol 3-phosphate to form 1-acyl-sn-glycerol 3-phosphate (lysophosphatidic acid or LPA). Third, the enzyme 1-acyl-sn-glycerol-3-phosphate acyltransferase converts LPA into phosphatidic acid (PA or 1,2-diacyl-sn-glycerol 3-phosphate) by esterifying an acyl-group to the sn-2 position of the glycerol backbone. PA is then transferred to the inner mitochondrial membrane to continue cardiolipin synthesis. Fourth, magnesium-dependent phosphatidate cytidylyltransferase catalyzes the conversion of PA into CDP-diacylglycerol. Fifth, CDP-diacylglycerol--glycerol-3-phosphate 3-phosphatidyltransferase synthesizes phosphatidylglycerophosphate (PGP). Sixth, phosphatidylglycerophosphatase and protein-tyrosine phosphatase dephosphorylates PGP to form phosphatidylglycerol (PG). Last, cardiolipin synthase catalyzes the synthesis of cardiolipin by transferring a phosphatidyl group from a second CDP-diacylglycerol to PG. It requires a divalent metal cation cofactor.

## References
PMID 15057822, PMID 22673903, PMID 15489334, PMID 15632090